# Lysine degradation - Mesorhizobium sp. 8
KEGG pathway mesr00310
Organism: Mesorhizobium sp. 8 (Prokaryotes > Bacteria > Alphaproteobacteria > Mesorhizobium)
Derived from the reference map by orthology, which does not show that the pathway is active here.
Only part of this genome's gene assignments is listed here.
Class: Metabolism > Amino acid metabolism

Reactions
  Crotonoyl-CoA => (S)-3-Hydroxybutanoyl-CoA. (S)-3-Hydroxybutanoyl-CoA <=> Crotonoyl-CoA + H2O (R03026, EC 4.2.1.17). Catalysed by enoyl-CoA hydratase: FGU64_21990; 3-hydroxyacyl-CoA dehydrogenase / enoyl-CoA hydratase / 3-hydroxybutyryl-CoA epimerase: FGU64_20630.
  (S)-3-Hydroxybutanoyl-CoA <=> Acetoacetyl-CoA. (S)-3-Hydroxybutanoyl-CoA + NAD+ <=> Acetoacetyl-CoA + NADH + H+ (R01975, EC 1.1.1.35). Catalysed by 3-hydroxyacyl-CoA dehydrogenase / enoyl-CoA hydratase / 3-hydroxybutyryl-CoA epimerase: FGU64_20630.
  Acetoacetyl-CoA => Acetyl-CoA. 2 Acetyl-CoA <=> CoA + Acetoacetyl-CoA (R00238, EC 2.3.1.9). Catalysed by acetyl-CoA C-acetyltransferase: FGU64_13575, FGU64_18125, FGU64_18240, FGU64_20620, FGU64_22775.
  L-2-Aminoadipate 6-semialdehyde <=> L-2-Aminoadipate (R13037). Catalysed by L-aminoadipate-semialdehyde dehydrogenase: FGU64_08810.
  [Dihydrolipoyllysine-residue succinyltransferase] S-glutaryldihydrolipoyllysine => Glutaryl-CoA. Glutaryl-CoA + Enzyme N6-(dihydrolipoyl)lysine <=> CoA + [Dihydrolipoyllysine-residue succinyltransferase] S-glutaryldihydrolipoyllysine (R02571, EC 2.3.1.61). Catalysed by 2-oxoglutarate dehydrogenase E2 component (dihydrolipoamide succinyltransferase): odhB (FGU64_13995).
  Enzyme N6-(dihydrolipoyl)lysine => Enzyme N6-(lipoyl)lysine. Enzyme N6-(dihydrolipoyl)lysine + NAD+ <=> Enzyme N6-(lipoyl)lysine + NADH + H+ (R07618, EC 1.8.1.4). Catalysed by dihydrolipoyl dehydrogenase: lpdA (FGU64_03730), lpdA (FGU64_13085), FGU64_13980.
  D-Lysine <=> 6-Amino-2-oxohexanoate. D-Lysine + 2-Oxo acid <=> 6-Amino-2-oxohexanoate + D-Amino acid (R02851, EC 2.6.1.21). Catalysed by D-alanine transaminase: FGU64_03675.
  4-Trimethylammoniobutanal => 4-Trimethylammoniobutanoate. 4-Trimethylammoniobutanal + NAD+ + H2O <=> 4-Trimethylammoniobutanoate + NADH + H+ (R03283, EC 1.2.1.3). Catalysed by aldehyde dehydrogenase (NAD+): FGU64_14955, FGU64_16945, FGU64_17010, FGU64_18155.
